One subsystem of AGORA2 Erysipelotrichaceae nov ERR1022332, a genome-scale metabolic model of Erysipelotrichaceae nov ERR1022332, version 2.01: 15 reactions and 18 genes.

reaction | equation | compartment | EC | gene rule | PMID
acetaldehyde dehydrogenase (acetylating) | Acetaldehyde + CoA + NAD+ <=> Acetyl-CoA + H+ + NADH | cytosol | 1.2.1.10 | ERR1022332.contigs.RAST.CDS.758 | -
Acetyl-CoA:carbon-dioxide ligase (ADP-forming) | Acetyl-CoA + Carboxybiotin-carboxyl-carrier protein => Holocarboxylase (biotin covalent bound to Lys residue of apoC) + Malonyl-CoA | cytosol | 6.4.1.2 | ERR1022332.contigs.RAST.CDS.367 and ERR1022332.contigs.RAST.CDS.368 | -
Pyruvate-flavodoxin oxidoreductase (EC 1.2.7.-) | Acetyl-CoA + CO2 + Reduced ferredoxin <=> CoA + Oxidized ferredoxin + H+ + Pyruvate | cytosol | 1.2.7.1 | ERR1022332.contigs.RAST.CDS.285 | -
D-Lactate Dehydrogenase | D-lactate + NAD+ <=> H+ + NADH + Pyruvate | cytosol | 1.1.1.28 | ERR1022332.contigs.RAST.CDS.1589 | -
pyruvate formate lyase | CoA + Pyruvate => Acetyl-CoA + Formate | cytosol | 2.3.1.54 | (ERR1022332.contigs.RAST.CDS.1094 or ERR1022332.contigs.RAST.CDS.38 or ERR1022332.contigs.RAST.CDS.584) or (ERR1022332.contigs.RAST.CDS.585 or ERR1022332.contigs.RAST.CDS.1095 or ERR1022332.contigs.RAST.CDS.37) | -
acetate kinase | Acetate + ATP <=> Acetyl phosphate + ADP | cytosol | 2.7.2.1 | ERR1022332.contigs.RAST.CDS.2480 or ERR1022332.contigs.RAST.CDS.304 | -
alcohol dehydrogenase (glycerol) | D-Glyceraldehyde + H+ + NADH <=> Glycerol + NAD+ | cytosol | 1.1.1.1 | ERR1022332.contigs.RAST.CDS.758 | -
alcohol dehydrogenase (butanol) | butanol + NAD+ <=> Butanal + H+ + NADH | cytosol | 1.1.1.- | unknown gene and (ERR1022332.contigs.RAST.CDS.2627 or ERR1022332.contigs.RAST.CDS.1067) | -
Hydroxyacylglutathione Hydrolase | H2O + (R)-S-lactoylglutathionate(1-) => Reduced glutathione + H+ + D-lactate | cytosol | 3.1.2.6 | ERR1022332.contigs.RAST.CDS.2168 | -
D-Lactate dehydrogenase irreversible | 2 Ferricytochrome c + D-lactate => 2 Ferrocytochrome C + 2 H+ + Pyruvate | cytosol | 1.1.2.4, 1.1.2.5 | ERR1022332.contigs.RAST.CDS.1589 | -
D-lactate dehydrogenase | D-lactate + Ubiquinone-8 => Pyruvate + Ubiquinol-8 | cytosol | 1.1.2.4 | ERR1022332.contigs.RAST.CDS.1589 | -
L-Lactate dehydrogenase, irreversible | 2 Ferricytochrome c + L-lactate => 2 Ferrocytochrome C + 2 H+ + Pyruvate | cytosol | - | ERR1022332.contigs.RAST.CDS.789 | -
L-Lactate dehydrogenase (ubiquinone) | L-lactate + Ubiquinone-8 => Pyruvate + Ubiquinol-8 | cytosol | 1.1.2.3 | ERR1022332.contigs.RAST.CDS.789 | -
L-Lactate dehydrogenase (menaquinone) | L-lactate + Menaquinone 8 => Menaquinol 8 + Pyruvate | cytosol | 1.1.2.3 | ERR1022332.contigs.RAST.CDS.789 | -
Malic Enzyme (NADP) | L-malate + NADP+ => CO2 + NADPH + Pyruvate | cytosol | 1.1.1.40 | ERR1022332.contigs.RAST.CDS.1711 | -

Subsystem: Pyruvate metabolism